pyruvate fermentation to hexanol (engineered) in an organism or community that the file does not name
Subsystem of filtered-Reactions.tbl (DriesClose/Validation-PaRMMoSaHN), a genome-scale metabolic model of an organism or community that the file does not name. It holds 40 reactions and 7 genes.

reaction | equation | compartment | EC | gene rule | PMID
rxn01451_c0: (S)-3-Hydroxybutanoyl-CoA:NAD+ oxidoreductase | NAD + (S)-3-Hydroxybutyryl-CoA ⇌ H+ + NADH + Acetoacetyl-CoA | cytosol | 1.1.1.35 | BCPNCO_13885 | -
rxn00178_c0: Acetyl-CoA:acetyl-CoA C-acetyltransferase | 2 Acetyl-CoA ⇌ CoA + Acetoacetyl-CoA | cytosol | 2.3.1.16, 2.3.1.9 | BCPNCO_14705 or BCPNCO_19510 | -
rxn02167_c0: (S)-3-Hydroxybutanoyl-CoA hydro-lyase | (S)-3-Hydroxybutyryl-CoA ⇌ H2O + Crotonyl-CoA | cytosol | 4.2.1.150 | BCPNCO_13905 | -
rxn00868_c0: Butanoyl-CoA:(acceptor) 2,3-oxidoreductase | H+ + NADH + Crotonyl-CoA → NAD + Butyryl-CoA | cytosol | 1.3.1.44 | BCPNCO_02550 | -
rxn00874_c0: butanoyl-CoA:acetyl-CoA C-butanoyltransferase | Acetyl-CoA + Butyryl-CoA ⇌ CoA + 3-Oxohexanoyl-CoA | cytosol | 2.3.1.9, 2.3.1.16 | BCPNCO_14705 or BCPNCO_19510 | -
rxn03249_c0: (S)-Hydroxyhexanoyl-CoA:NAD+ oxidoreductase | NAD + (S)-Hydroxyhexanoyl-CoA ⇌ H+ + NADH + 3-Oxohexanoyl-CoA | cytosol | 1.1.1.35 | BCPNCO_13885 | -
rxn02168_c0: (3R)-3-Hydroxybutanoyl-CoA hydro-lyase | (R)-3-Hydroxybutanoyl-CoA ⇌ H2O + Crotonyl-CoA | cytosol | 4.2.1.150 | BCPNCO_13905 | -
rxn03874_c0: rxn03874 | H2O + H+ + Crotonyl-CoA ⇌ 3-Hydroxybutanoyl-CoA | cytosol | 4.2.1.150 | BCPNCO_13905 | -
rxn02911_c0: (S)-3-Hydroxydodecanoyl-CoA hydro-lyase | (S)-3-Hydroxydodecanoyl-CoA ⇌ H2O + (2E)-Dodecenoyl-CoA | cytosol | 4.2.1.74 | BCPNCO_13905 | -
rxn03239_c0: (S)-3-Hydroxyhexadecanoyl-CoA:NAD+ oxidoreductase | NAD + (S)-3-Hydroxyhexadecanoyl-CoA ⇌ H+ + NADH + 3-Oxopalmitoyl-CoA | cytosol | 1.1.1.35 | BCPNCO_13885 | -
rxn03240_c0: (S)-3-Hydroxyhexadecanoyl-CoA hydro-lyase | (S)-3-Hydroxyhexadecanoyl-CoA ⇌ H2O + (2E)-Hexadecenoyl-CoA | cytosol | 4.2.1.74 | BCPNCO_13905 | -
rxn03242_c0: (S)-3-Hydroxydodecanoyl-CoA:NAD+ oxidoreductase | NAD + (S)-3-Hydroxydodecanoyl-CoA ⇌ H+ + NADH + 3-Oxododecanoyl-CoA | cytosol | 1.1.1.35 | BCPNCO_13885 | -
rxn03244_c0: (S)-Hydroxydecanoyl-CoA:NAD+ oxidoreductase | NAD + (S)-Hydroxydecanoyl-CoA ⇌ H+ + NADH + 3-Oxodecanoyl-CoA | cytosol | 1.1.1.35 | BCPNCO_13885 | -
rxn03245_c0: (S)-Hydroxydecanoyl-CoA hydro-lyase | (S)-Hydroxydecanoyl-CoA ⇌ H2O + (2E)-Decenoyl-CoA | cytosol | 4.2.1.74 | BCPNCO_13905 | -
rxn03246_c0: (S)-Hydroxyoctanoyl-CoA:NAD+ oxidoreductase | NAD + (S)-Hydroxyoctanoyl-CoA ⇌ H+ + NADH + 3-Oxooctanoyl-CoA | cytosol | 1.1.1.35 | BCPNCO_13885 | -
rxn03247_c0: (S)-Hydroxyoctanoyl-CoA hydro-lyase | (S)-Hydroxyoctanoyl-CoA ⇌ H2O + (2E)-Octenoyl-CoA | cytosol | 4.2.1.74 | BCPNCO_13905 | -
rxn03250_c0: (S)-Hydroxyhexanoyl-CoA hydro-lyase | (S)-Hydroxyhexanoyl-CoA ⇌ H2O + (2E)-Hexenoyl-CoA | cytosol | 4.2.1.74 | BCPNCO_13905 | -
rxn10010_c0: trans-2-hexenoyl-CoA  reductase (NAD+) | H+ + NADH + (2E)-Hexenoyl-CoA → NAD + Hexanoyl-CoA | cytosol | 1.3.1.44 | BCPNCO_02550 | -
rxn03287_c0: 3alpha,7alpha,24-trihydroxy-5beta-cholestanoyl-CoA:NAD+ oxidoreductase | NAD + 3alpha,7alpha,24-Trihydroxy-5beta-cholestanoyl-CoA ⇌ H+ + NADH + 3alpha,7alpha-Dihydroxy-5beta-24-oxocholestanoyl-CoA | cytosol | 1.1.1.35 | BCPNCO_13885 | -
rxn03289_c0: 3alpha,7alpha,12alpha,24-tetrahydroxy-5beta-cholestanoyl-CoA:NAD+ oxidoreductase | NAD + 3alpha,7alpha,12alpha,24-Tetrahydroxy-5beta-cholestanoyl-CoA ⇌ H+ + NADH + 3alpha,7alpha,12alpha-Trihydroxy-5beta-24-oxocholestanoyl-CoA | cytosol | 1.1.1.35 | BCPNCO_13885 | -
rxn15495_c0: 3alpha,7alpha,12alpha,24-tetrahydroxy-5beta-cholestanoyl-CoA:NAD+ oxidoreductase | NAD + (24R,25R)-3alpha,7alpha,12alpha,24-Tetrahydroxy-5beta-cholestan-26- oyl-CoA ⇌ H+ + NADH + 3alpha,7alpha,12alpha-Trihydroxy-5beta-24-oxocholestanoyl-CoA | cytosol | 1.1.1.35 | BCPNCO_13885 | -
rxn03860_c0: (3S)-3-Hydroxyacyl-CoA:NAD+ oxidoreductase | NAD + (Hydroxymethylphenyl)succinyl-CoA ⇌ H+ + NADH + Benzoylsuccinyl-CoA | cytosol | 1.1.1.35 | BCPNCO_13885 | -
rxn04750_c0: (S)-3-hydroxyacyl-CoA:NAD+ oxidoreductase | H+ + NADH + 3-Oxoadipyl-CoA → NAD + (3S)-3-Hydroxyadipyl-CoA | cytosol | 1.1.1.35 | BCPNCO_13885 | -
rxn06037_c0: (3S)-3-Hydroxyacyl-CoA:NAD+ oxidoreductase | NAD + (S)-3-Hydroxyacyl-CoA ⇌ H+ + NADH + 3-Oxoacyl-CoA | cytosol | 1.1.1.35 | BCPNCO_13885 | -
rxn06216_c0: (3S)-3-Hydroxyacyl-CoA hydro-lyase | (S)-3-Hydroxyacyl-CoA ⇌ H2O + trans-2-Enoyl-CoA | cytosol | 4.2.1.74 | BCPNCO_13905 | -
rxn06777_c0: (S)-3-Hydroxytetradecanoyl-CoA:NAD+ oxidoreductase | H+ + NADH + 3-Oxotetradecanoyl-CoA → NAD + (S)-3-Hydroxytetradecanoyl-CoA | cytosol | 1.1.1.35 | BCPNCO_13885 | -
rxn03241_c0: (S)-3-Hydroxytetradecanoyl-CoA hydro-lyase | (S)-3-Hydroxytetradecanoyl-CoA ⇌ H2O + (2E)-Tetradecenoyl-CoA | cytosol | 4.2.1.74 | BCPNCO_13905 | -
rxn07679_c0: rxn07679 | 3-Hydroxy-OPC8-CoA ⇌ H2O + trans-2-Enoyl-OPC8-CoA | cytosol | 4.2.1.74 | BCPNCO_13905 | -
rxn07680_c0: rxn07680 | NAD + 3-Hydroxy-OPC8-CoA ⇌ H+ + NADH + 3-Oxo-OPC8-CoA | cytosol | 1.1.1.35 | BCPNCO_13885 | -
rxn07683_c0: rxn07683 | 3-Hydroxy-OPC6-CoA ⇌ H2O + trans-2-Enoyl-OPC6-CoA | cytosol | 4.2.1.74 | BCPNCO_13905 | -
rxn07684_c0: rxn07684 | NAD + 3-Hydroxy-OPC6-CoA ⇌ H+ + NADH + 3-Oxo-OPC6-CoA | cytosol | 1.1.1.35 | BCPNCO_13885 | -
rxn07687_c0: rxn07687 | 3-Hydroxy-OPC4-CoA ⇌ H2O + trans-2-Enoyl-OPC4-CoA | cytosol | 4.2.1.74 | BCPNCO_13905 | -
rxn07688_c0: rxn07688 | NAD + 3-Hydroxy-OPC4-CoA ⇌ H+ + NADH + 3-Oxo-OPC4-CoA | cytosol | 1.1.1.35 | BCPNCO_13885 | -
rxn07883_c0: 3-hydroxy-5-methylhex-4-enoyl-CoA:NAD+ oxidoreductase | NAD + 3-Hydroxy-5-methylhex-4-enoyl-CoA ⇌ H+ + NADH + 5-Methyl-3-oxo-4-hexenoyl-CoA | cytosol | 1.1.1.35 | BCPNCO_13885 | -
rxn08700_c0: 3-hydroxyacyl-CoA dehydrogenase (3-oxooctadecanoyl-CoA) | NAD + (S)-3-Hydroxyoctadecanoyl-CoA → H+ + NADH + 3-Oxostearoyl-CoA | cytosol | 1.1.1.35 | BCPNCO_13885 | -
rxn15510_c0: 3-Hydroxy-2-methylpropanoate:NAD+ oxidoreductase | NAD + (2R)-3-hydroxy-2-methylpropanoate ⇌ H+ + NADH + (2S)-2-methyl-3-oxopropanoate | cytosol | 1.1.1.35 | BCPNCO_13885 | -
rxn40585_c0: trans-2-enoyl-CoA reductase (NAD+) | H+ + NADH + 4-methylpent-2-enoyl-CoA → NAD + 4-methylpentanoyl-CoA | cytosol | 1.3.1.44 | BCPNCO_02550 | -
rxn05938_c0: pyruvate ferredoxin oxidoreductase | H+ + CO2 + Acetyl-CoA + 2 Reducedferredoxin ⇌ Pyruvate + CoA + 2 Oxidizedferredoxin | cytosol | 1.2.7.1, 1.2.7.2 | BCPNCO_11425 or BCPNCO_12770 | -
rxn10951_c0: PDH2 | 2 H+ + Pyruvate + CoA + FMN → CO2 + Acetyl-CoA + FMNH2 | cytosol | 1.2.7.1, 1.2.7.2 | BCPNCO_11425 or BCPNCO_12770 | -
rxn05940_c0: 2-oxobutanoate:ferredoxin 2-oxidoreductase (CoA-propionylating) | CoA + 2-Oxobutyrate + 2 Oxidizedferredoxin → H+ + CO2 + Propionyl-CoA + 2 Reducedferredoxin | cytosol | 1.2.7.1, 1.2.7.2 | BCPNCO_11425 or BCPNCO_12770 | -

Genes: BCPNCO_14705, BCPNCO_19510, BCPNCO_02550, BCPNCO_13885, BCPNCO_13905, BCPNCO_11425, BCPNCO_12770